# Cardiolipin Biosynthesis CL(18:2(9Z,12Z)/18:0/20:5(5Z,8Z,11Z,14Z,17Z)/16:1(9Z)) (PW300733)

Organism: Mus musculus
Category: Metabolic
Propagated by homology from PW219025

## Description
Cardiolipin (CL) is an important component of the inner mitochondrial membrane where it constitutes about 20% of the total lipid composition. It is essential for the optimal function of numerous enzymes that are involved in mitochondrial energy metabolism (Wikipedia). Cardiolipin biosynthesis occurs mainly in the mitochondria, but there also exists an alternative synthesis route for CDP-diacylglycerol that takes place in the endoplasmic reticulum. This second route may supplement this pathway. All membrane-localized enzymes are coloured dark green in the image. First, dihydroxyacetone phosphate (or glycerone phosphate) from glycolysis is used by the cytosolic enzyme glycerol-3-phosphate dehydrogenase [NAD(+)] to synthesize sn-glycerol 3-phosphate. Second, the mitochondrial outer membrane enzyme glycerol-3-phosphate acyltransferase esterifies an acyl-group to the sn-1 position of sn-glycerol 3-phosphate to form 1-acyl-sn-glycerol 3-phosphate (lysophosphatidic acid or LPA). Third, the enzyme 1-acyl-sn-glycerol-3-phosphate acyltransferase converts LPA into phosphatidic acid (PA or 1,2-diacyl-sn-glycerol 3-phosphate) by esterifying an acyl-group to the sn-2 position of the glycerol backbone. PA is then transferred to the inner mitochondrial membrane to continue cardiolipin synthesis. Fourth, magnesium-dependent phosphatidate cytidylyltransferase catalyzes the conversion of PA into CDP-diacylglycerol. Fifth, CDP-diacylglycerol--glycerol-3-phosphate 3-phosphatidyltransferase synthesizes phosphatidylglycerophosphate (PGP). Sixth, phosphatidylglycerophosphatase and protein-tyrosine phosphatase dephosphorylates PGP to form phosphatidylglycerol (PG). Last, cardiolipin synthase catalyzes the synthesis of cardiolipin by transferring a phosphatidyl group from a second CDP-diacylglycerol to PG. It requires a divalent metal cation cofactor.

## Proteins
Glycerol-3-phosphate dehydrogenase [NAD(+)], cytoplasmic (Gpd1, P13707); Glycerol-3-phosphate dehydrogenase [NAD(+)], cytoplasmic (Gpd1, Q5DTS5); 1-Acyl-sn-glycerol-3-phosphate acyltransferase epsilon (Agpat5, Q9D1E8); 1-acyl-sn-glycerol-3-phosphate acyltransferase epsilon (Agpat5, Q8CGN6); Phosphatidate cytidylyltransferase 2 (Cds2, Q99L43); Phosphatidate cytidylyltransferase 2 (Cds2, Q6NSU1); CDP-diacylglycerol--glycerol-3-phosphate 3-phosphatidyltransferase, mitochondrial (Pgs1, Q8BHF7); CDP-diacylglycerol--glycerol-3-phosphate 3-phosphatidyltransferase, mitochondrial (Pgs1, Q8R4R7); Phosphatidylglycerophosphatase and protein-tyrosine phosphatase 1 (Ptpmt1, Q66GT5); Phosphatidylglycerophosphatase and protein-tyrosine phosphatase 1 (Ptpmt1, Q9D622); Glycerol-3-phosphate acyltransferase; Cardiolipin synthase

## Genes in the diagram
Gpam, Crls1

## Metabolites
CDP-DG(18:2(9Z,12Z)/18:0); Coenzyme A; Cytidine monophosphate; Cytidine triphosphate; Dihydroxyacetone phosphate; Glycerol 3-phosphate; Hydrogen Ion; Linoleoyl-CoA; LysoPA(18:2(9Z,12Z)/0:0); NAD; NADH; PA(18:2(9Z,12Z)/18:0); PG(16:0/16:0); PGP(18:2(9Z,12Z)/18:0); Phosphate; Pyrophosphate; Stearoyl-CoA; Water

## Reactions among these elements
1. Dihydroxyacetone phosphate + NADH => Glycerol 3-phosphate + NAD; catalysed by Glycerol-3-phosphate dehydrogenase [NAD(+)], cytoplasmic (Gpd1)
2. Linoleoyl-CoA + Glycerol 3-phosphate => Coenzyme A + LysoPA(18:2(9Z,12Z)/0:0); catalysed by Glycerol-3-phosphate acyltransferase (Gpam), glycerol-3-phosphate acyltransferase
3. LysoPA(18:2(9Z,12Z)/0:0) + Stearoyl-CoA => PA(18:2(9Z,12Z)/18:0) + Coenzyme A; catalysed by 1-Acyl-sn-glycerol-3-phosphate acyltransferase epsilon (Agpat5)
4. Cytidine triphosphate + PA(18:2(9Z,12Z)/18:0) => Pyrophosphate + CDP-DG(18:2(9Z,12Z)/18:0); catalysed by Phosphatidate cytidylyltransferase 2 (Cds2)
5. CDP-DG(18:2(9Z,12Z)/18:0) + Glycerol 3-phosphate => PGP(18:2(9Z,12Z)/18:0) + Cytidine monophosphate; catalysed by CDP-diacylglycerol--glycerol-3-phosphate 3-phosphatidyltransferase, mitochondrial (Pgs1)